2702.100 (emmamglass/Gardnerella_Pangenome): Aminobenzoate degradation
Organism: Gardnerella vaginalis
3 reactions and 2 genes.
The model file names no subsystems; reactions are grouped by the subsystem or pathway that their identifiers have in BiGG, VMH, KEGG or MetaCyc, so a group may be only a fragment of its pathway.
The model names genes by KEGG entries, such as lagg:B0E33_10030. These are probably homologs, not this organism's own genes.

1. Acylamide aminohydrolase (rxn03869_c), EC 3.5.1.4
   Benzamide + H2O => Benzoate + NH3  (cytosol)
   Genes: lagg:B0E33_10030

2. nitrosobenzene:NADP+ oxidoreductase (rxn31962_c), EC 1.7.1.-
   Nitrobenzol + NADPH + H+ <=> Nitrosobenzene + H2O + NADP  (cytosol)
   Genes: ag:AAK26512

3. hydroxylaminobenzene:NADP+ oxidoreductase (rxn32220_c), EC 1.7.1.-
   NADPH + H+ + Nitrosobenzene <=> N-Hydroxyarylamine + NADP  (cytosol)
   Genes: ag:AAK26512

Genes: lagg:B0E33_10030, ag:AAK26512